Alanine and aspartate metabolism in Escherichia coli MP021017 10
Subsystem of AGORA2 Escherichia coli MP021017 10, a genome-scale metabolic model of Escherichia coli MP021017 10, version 2.01. It holds 12 reactions and 19 genes.

reaction | equation | compartment | EC | gene rule | PMID
Alanine Racemase | L-alanine ⇌ D-alanine | cytosol | 5.1.1.1 | 1116064.3.1452.peg or 1116064.3.4820.peg | -
D-alanine--D-alanine ligase (EC 6.3.2.4) | 2 D-alanine + ATP → ADP + D-Alanyl-D-alanine + H+ + phosphate | cytosol | 6.3.2.4 | - | -
D-Amino acid dehydrogenase | D-alanine + FAD + H2O → FADH2 + Ammonium + Pyruvate | cytosol | 1.4.99.1 | ECMP02101710_RS16420 or WP_001266908.1 | -
N-Acetyl-L-Aspartate Amidohydrolase | N-acetyl-L-aspartate(2-) + H2O → Acetate + L-aspartate | cytosol | 3.5.1.15 | ECMP02101710_RS13365 | -
Argininosuccinate Synthase | L-aspartate + ATP + L-citrulline → AMP + N(omega)-(L-Arginino)succinate + H+ + Diphosphate | cytosol | 6.3.4.5 | 1116064.3.3864_23.peg | -
Argininosuccinate Lyase | N(omega)-(L-Arginino)succinate ⇌ L-arginine + Fumarate | cytosol | 4.3.2.1 | 1116064.3.1412_25.peg or 1116064.3.4729_26.peg | -
Asparagine Synthase (Glutamine-Hydrolysing) | L-aspartate + ATP + L-glutamine + H2O → AMP + L-asparagine + L-glutamate + H+ + Diphosphate | cytosol | 6.3.5.4 | 1116064.3.2510_11.peg or 1116064.3.890_11.peg | -
L Aspartate ammonia ligase ADP forming | L-aspartate + ATP + Ammonium ⇌ ADP + L-asparagine + H+ + phosphate | cytosol | - | ECMP02101710_RS06480 | -
L-Asparagine Amidohydrolase / Cyanoamino Acid Metabolism / Nitrogen Metabolism Ec:3.5.1.1 Ec:3.5.1.38 | L-asparagine + H2O → L-aspartate + Ammonium | cytosol | 3.5.1.38 | 1116064.3.2139_16.peg or 1116064.3.3578_15.peg | -
asparagine synthetase | L-aspartate + ATP + Ammonium → AMP + L-asparagine + H+ + Diphosphate | cytosol | 6.3.1.1 | 1116064.3.4501.peg | -
L-aspartase | L-aspartate → Fumarate + Ammonium | cytosol | 4.3.1.1 | ECMP02101710_RS00870 or WP_001385092.1 | -
Aspartate Transaminase | 2-Oxoglutarate + L-aspartate ⇌ L-glutamate + Oxaloacetate | cytosol | 2.6.1.1 | 1116064.3.1185.peg or 1116064.3.223.peg or 1116064.3.224.peg | -

Genes: 1116064.3.1452.peg, 1116064.3.4820.peg, 1116064.3.1412_25.peg, 1116064.3.4729_26.peg, 1116064.3.3864_23.peg, 1116064.3.2510_11.peg, 1116064.3.890_11.peg, 1116064.3.4501.peg, ECMP02101710_RS06480, ECMP02101710_RS00870, WP_001385092.1, 1116064.3.1185.peg, 1116064.3.223.peg, 1116064.3.224.peg, ECMP02101710_RS16420, WP_001266908.1, ECMP02101710_RS13365, 1116064.3.2139_16.peg, 1116064.3.3578_15.peg